Coprococcus_catus_GD7_fna_assembly_RAST_fbamodel_SEED_model (hzauzqy/Exogenous-Nutrients): Peptidoglycan biosynthesis
Organism: Pseudocoprococcus catus
7 reactions and 5 genes.
The model file names no subsystems; reactions are grouped by the subsystem or pathway that their identifiers have in BiGG, VMH, KEGG or MetaCyc, so a group may be only a fragment of its pathway.

reaction | equation | compartment | EC | gene rule | PMID
UDP-N-acetylmuramoyl-L-alanyl-D-glutamyl-L-lysine:alanyl-D-alanine | ATP + Ala-Ala + UDP-N-acetylmuramoyl-L-alanyl-gamma-D-glutamyl-L-lysine => H+ + ADP + Phosphate + UDPMurAc(oyl-L-Ala-D-gamma-Glu-L-Lys-D-Ala-D-Ala) | cytosol_0 | 6.3.2.10 | COBRAProtein661 [Coprococcus_catus_GD7.fna_assembly.RAST.CDS.3365] | -
UDPMurAcoyl L Ala D gamma Glu L Lys D Ala D Ala undecaprenyl phosphate phospho N acetylmuramoyl pentapeptide transferase | Undecaprenylphosphate + UDPMurAc(oyl-L-Ala-D-gamma-Glu-L-Lys-D-Ala-D-Ala) <=> UMP + MurAc(oyl-L-Ala-D-gamma-Glu-L-Lys-D-Ala-D-Ala)-diphospho- undecaprenol | cytosol_0 | 2.7.8.13 | COBRAProtein300 [Coprococcus_catus_GD7.fna_assembly.RAST.CDS.1130] | -
UDP N acetylmuramoyl L alanyl gamma D glutamyl meso 2 6 diaminopimeloyl D alanyl D alanine undecaprenyl phosphate phospho N acetylmuramoyl pentapeptide transferase | Undecaprenylphosphate + UDP-N-acetylmuramoyl-L-alanyl-D-glutamyl-6-carboxy-L-lysyl-D-alanyl- D-alanine <=> Undecaprenyl-diphospho-N-acetylmuramoyl-L-alanyl-D-glutamyl-meso-2-6-diaminopimeloyl-D-alanyl-D-alanine + UMP | cytosol_0 | 2.7.8.13 | COBRAProtein300 [Coprococcus_catus_GD7.fna_assembly.RAST.CDS.1130] | -
UDP N acetyl D glucosamine undecaprenyl diphospho N acetylmuramoyl L alanyl gamma D glutamyl meso 2 6 diaminopimeloyl D alanyl D alanine 4 beta N acetylglucosaminlytransferase | UDP-N-acetylglucosamine + Undecaprenyl-diphospho-N-acetylmuramoyl-L-alanyl-D-glutamyl-meso-2-6-diaminopimeloyl-D-alanyl-D-alanine <=> UDP + Undecaprenyl-diphospho-N-acetylmuramoyl--N-acetylglucosamine-L-ala-D-glu-meso-2-6-diaminopimeloyl-D-ala-D-ala | cytosol_0 | 2.4.1.227 | COBRAProtein157 [Coprococcus_catus_GD7.fna_assembly.RAST.CDS.1261] | -
UDP N acetyl D glucosamine N acetyl alpha D muramyloyl L Ala gamma D Glu L Lys D Ala D Ala diphosphoundecaprenol 4 beta N acetylglucosaminlytransferase | UDP-N-acetylglucosamine + MurAc(oyl-L-Ala-D-gamma-Glu-L-Lys-D-Ala-D-Ala)-diphospho- undecaprenol <=> UDP + Undecaprenyl-diphospho-N-acetylmuramoyl-(N-acetylglucosamine)-L-alanyl-gamma-D-glutamyl-L-lysyl-D-alanyl-D-alanine | cytosol_0 | 2.4.1.227 | COBRAProtein157 [Coprococcus_catus_GD7.fna_assembly.RAST.CDS.1261] | -
Undecaprenyl diphospho N acetylmuramoyl N acetylglucosamine L alanyl gamma D glutamyl L lysyl D alanyl D alanine ammonia ligase ADP forming | ATP + NH3 + Undecaprenyl-diphospho-N-acetylmuramoyl-(N-acetylglucosamine)-L-alanyl-gamma-D-glutamyl-L-lysyl-D-alanyl-D-alanine => H+ + ADP + Phosphate + Undecaprenyl-diphospho-N-acetylmuramoyl-(N-acetylglucosamine)-L-alanyl-D-isoglutaminyl-L-lysyl-D-alanyl-D-alanine | cytosol_0 | 6.3.5.- | COBRAProtein376 [Coprococcus_catus_GD7.fna_assembly.RAST.CDS.3290] | -
Undecaprenyl-diphosphate phosphohydrolase | H2O + Bactoprenyl diphosphate => 2 H+ + Phosphate + Undecaprenylphosphate | cytosol_0 | 3.6.1.27 | COBRAProtein715 [Coprococcus_catus_GD7.fna_assembly.RAST.CDS.2038] | -